# Cardiolipin Biosynthesis CL(16:0/i-16:0/18:0/i-20:0) (SMP0513192)

Organism: Mus musculus
Category: Metabolite Pathway / Metabolic

## Summary
Cardiolipin (CL) is an important component of the inner mitochondrial membrane where it constitutes about 20% of the total lipid composition. It is essential for the optimal function of numerous enzymes that are involved in mitochondrial energy metabolism (Wikipedia). Cardiolipin biosynthesis occurs mainly in the mitochondria, but there also exists an alternative synthesis route for CDP-diacylglycerol that takes place in the endoplasmic reticulum. This second route may supplement this pathway. All membrane-localized enzymes are coloured dark green in the image. First, dihydroxyacetone phosphate (or glycerone phosphate) from glycolysis is used by the cytosolic enzyme glycerol-3-phosphate dehydrogenase [NAD(+)] to synthesize sn-glycerol 3-phosphate. Second, the mitochondrial outer membrane enzyme glycerol-3-phosphate acyltransferase esterifies an acyl-group to the sn-1 position of sn-glycerol 3-phosphate to form 1-acyl-sn-glycerol 3-phosphate (lysophosphatidic acid or LPA). Third, the enzyme 1-acyl-sn-glycerol-3-phosphate acyltransferase converts LPA into phosphatidic acid (PA or 1,2-diacyl-sn-glycerol 3-phosphate) by esterifying an acyl-group to the sn-2 position of the glycerol backbone. PA is then transferred to the inner mitochondrial membrane to continue cardiolipin synthesis. Fourth, magnesium-dependent phosphatidate cytidylyltransferase catalyzes the conversion of PA into CDP-diacylglycerol. Fifth, CDP-diacylglycerol--glycerol-3-phosphate 3-phosphatidyltransferase synthesizes phosphatidylglycerophosphate (PGP). Sixth, phosphatidylglycerophosphatase and protein-tyrosine phosphatase dephosphorylates PGP to form phosphatidylglycerol (PG). Last, cardiolipin synthase catalyzes the synthesis of cardiolipin by transferring a phosphatidyl group from a second CDP-diacylglycerol to PG. It requires a divalent metal cation cofactor.

## Reactions among these elements
1. Dihydroxyacetone phosphate + NADH => Glycerol 3-phosphate + NAD; catalysed by Glycerol-3-phosphate dehydrogenase [NAD(+)], cytoplasmic (Gpd1)

## Proteins
Glycerol-3-phosphate dehydrogenase [NAD(+)], cytoplasmic (Gpd1, P13707); Glycerol-3-phosphate dehydrogenase [NAD(+)], cytoplasmic (Gpd1, Q5DTS5); 1-Acyl-sn-glycerol-3-phosphate acyltransferase epsilon (Agpat5, Q9D1E8); 1-acyl-sn-glycerol-3-phosphate acyltransferase epsilon (Agpat5, Q8CGN6); Phosphatidate cytidylyltransferase 2 (Cds2, Q99L43); Phosphatidate cytidylyltransferase 2 (Cds2, Q6NSU1); CDP-diacylglycerol--glycerol-3-phosphate 3-phosphatidyltransferase, mitochondrial (Pgs1, Q8BHF7); CDP-diacylglycerol--glycerol-3-phosphate 3-phosphatidyltransferase, mitochondrial (Pgs1, Q8R4R7); Phosphatidylglycerophosphatase and protein-tyrosine phosphatase 1 (Ptpmt1, Q66GT5); Phosphatidylglycerophosphatase and protein-tyrosine phosphatase 1 (Ptpmt1, Q9D622); Glycerol-3-phosphate acyltransferase; Cardiolipin synthase

## Genes in the diagram
Gpam, Crls1

## Metabolites
Coenzyme A; Cytidine monophosphate; Cytidine triphosphate; Dihydroxyacetone phosphate; Glycerol 3-phosphate; Hydrogen Ion; Isohexadecanoyl-CoA; LysoPA(16:0/0:0); NAD; NADH; PG(16:0/16:0); Phosphate; Pyrophosphate; Water

## References
PMID 3027100, PMID 3755721, PMID 3015943, PMID 1721057, PMID 16682971, PMID 16141072